# Metabolic pathways - Mangrovivirga cuniculi (part 2 of 6)
KEGG pathway fpf01100
Organism: Mangrovivirga cuniculi (Prokaryotes > Bacteria > Bacteroidota > Mangrovivirga)
Derived from the reference map by orthology, which does not show that the pathway is active here.

[Pentose phosphate pathway, non-oxidative phase, fructose-6P => ribose-5P (module M00007, complete in this genome)]
(5) D-Ribulose 5-phosphate <=> D-Ribose 5-phosphate. D-Ribose 5-phosphate <=> D-Ribulose 5-phosphate (R01056, EC 5.3.1.6). Catalysed by ribose 5-phosphate isomerase B: rpiB (DCC35_01890).

[Coenzyme A biosynthesis, pantothenate => CoA (module M00120, complete in this genome)]
(1) Pantothenate <=> D-4'-Phosphopantothenate. ATP + Pantothenate <=> ADP + D-4'-Phosphopantothenate (R03018, EC 2.7.1.33). Catalysed by type III pantothenate kinase: DCC35_11565.
(2) D-4'-Phosphopantothenate <=> (R)-4'-Phosphopantothenoyl-L-cysteine. CTP + D-4'-Phosphopantothenate + L-Cysteine <=> CMP + Diphosphate + (R)-4'-Phosphopantothenoyl-L-cysteine (R04231, EC 6.3.2.5). Catalysed by phosphopantothenoylcysteine decarboxylase / phosphopantothenate---cysteine ligase: coaBC (DCC35_07770).
(3) (R)-4'-Phosphopantothenoyl-L-cysteine <=> Pantetheine 4'-phosphate. (R)-4'-Phosphopantothenoyl-L-cysteine <=> Pantetheine 4'-phosphate + CO2 (R03269, EC 4.1.1.36). Catalysed by phosphopantothenoylcysteine decarboxylase / phosphopantothenate---cysteine ligase: coaBC.
(4) Pantetheine 4'-phosphate <=> Dephospho-CoA. ATP + Pantetheine 4'-phosphate <=> Diphosphate + Dephospho-CoA (R03035, EC 2.7.7.3). Catalysed by pantetheine-phosphate adenylyltransferase: DCC35_15705.
(5) Dephospho-CoA <=> CoA. ATP + Dephospho-CoA <=> ADP + CoA (R00130, EC 2.7.1.24). Catalysed by dephospho-CoA kinase: DCC35_01415.

[Biotin biosynthesis, pimeloyl-ACP/CoA => biotin (module M00123, complete in this genome)]
(1) Pimeloyl-[acyl-carrier protein] <=> 8-Amino-7-oxononanoate. Pimeloyl-[acyl-carrier protein] + L-Alanine <=> 8-Amino-7-oxononanoate + Acyl-carrier protein + CO2 (R10124, EC 2.3.1.47). Catalysed by 8-amino-7-oxononanoate synthase: DCC35_07930.
(2) New starting compound: Pimeloyl-CoA <=> 8-Amino-7-oxononanoate. Pimeloyl-CoA + L-Alanine <=> 8-Amino-7-oxononanoate + CoA + CO2 (R03210, EC 2.3.1.47). Catalysed by 8-amino-7-oxononanoate synthase: DCC35_07930.
(3) 8-Amino-7-oxononanoate <=> 7,8-Diaminononanoate. S-Adenosyl-L-methionine + 8-Amino-7-oxononanoate <=> S-Adenosyl-4-methylthio-2-oxobutanoate + 7,8-Diaminononanoate (R03231, EC 2.6.1.62). Catalysed by adenosylmethionine---8-amino-7-oxononanoate aminotransferase: bioA (DCC35_07940).
(4) 7,8-Diaminononanoate <=> Dethiobiotin. ATP + 7,8-Diaminononanoate + CO2 <=> ADP + Orthophosphate + Dethiobiotin (R03182, EC 6.3.3.3). Catalysed by dethiobiotin synthetase: bioD (DCC35_07935).
(5) Dethiobiotin <=> Biotin. Dethiobiotin + Sulfur donor + 2 S-Adenosyl-L-methionine + 2 e- + 2 H+ <=> Biotin + 2 L-Methionine + 2 5'-Deoxyadenosine (R01078, EC 2.8.1.6). Catalysed by biotin synthase: bioB (DCC35_07925).

[Galacturonate degradation, bacteria, galacturonate => pyruvate + glyceraldehyde-3P (module M00631, complete in this genome)]
(1) D-Galacturonate <=> D-Tagaturonate (R01983, EC 5.3.1.12). Catalysed by glucuronate isomerase: DCC35_00190.
(2) D-Tagaturonate <=> D-Altronate. D-Altronate + NAD+ <=> D-Tagaturonate + NADH + H+ (R02555, EC 1.1.1.58). Catalysed by tagaturonate reductase: DCC35_00170.
(3) D-Altronate <=> 2-Dehydro-3-deoxy-D-gluconate. D-Altronate <=> 2-Dehydro-3-deoxy-D-gluconate + H2O (R01540, EC 4.2.1.7). Catalysed by altronate hydrolase: DCC35_00165.
(4) 2-Dehydro-3-deoxy-D-gluconate <=> 2-Dehydro-3-deoxy-6-phospho-D-gluconate. ATP + 2-Dehydro-3-deoxy-D-gluconate <=> ADP + 2-Dehydro-3-deoxy-6-phospho-D-gluconate (R01541, EC 2.7.1.45). Catalysed by 2-dehydro-3-deoxygluconokinase: DCC35_00200, DCC35_17625.
(5) 2-Dehydro-3-deoxy-6-phospho-D-gluconate <=> Pyruvate + D-Glyceraldehyde 3-phosphate. 2-Dehydro-3-deoxy-6-phospho-D-gluconate <=> D-Glyceraldehyde 3-phosphate + Pyruvate (R05605, EC 4.1.2.14). Catalysed by 2-dehydro-3-deoxyphosphogluconate aldolase / (4S)-4-hydroxy-2-oxoglutarate aldolase: DCC35_00195, DCC35_17630.

[CMP-KDO biosynthesis, ribulose-5P => CMP-KDO (module M00063, complete in this genome)]
(1) D-Ribulose 5-phosphate <=> D-Arabinose 5-phosphate. D-Arabinose 5-phosphate <=> D-Ribulose 5-phosphate (R01530, EC 5.3.1.13). Catalysed by arabinose-5-phosphate isomerase: DCC35_17820.
(2) D-Arabinose 5-phosphate <=> 3-Deoxy-D-manno-octulosonate 8-phosphate. 3-Deoxy-D-manno-octulosonate 8-phosphate + Orthophosphate <=> Phosphoenolpyruvate + D-Arabinose 5-phosphate + H2O (R03254, EC 2.5.1.55). Catalysed by 2-dehydro-3-deoxyphosphooctonate aldolase (KDO 8-P synthase): DCC35_14865.
(3) 3-Deoxy-D-manno-octulosonate 8-phosphate <=> 3-Deoxy-D-manno-octulosonate. 3-Deoxy-D-manno-octulosonate 8-phosphate + H2O <=> 3-Deoxy-D-manno-octulosonate + Orthophosphate (R03350, EC 3.1.3.45). Catalysed by 3-deoxy-D-manno-octulosonate 8-phosphate phosphatase (KDO 8-P phosphatase): DCC35_14900.
(4) 3-Deoxy-D-manno-octulosonate <=> CMP-3-deoxy-D-manno-octulosonate. CTP + 3-Deoxy-D-manno-octulosonate <=> Diphosphate + CMP-3-deoxy-D-manno-octulosonate (R03351, EC 2.7.7.38). Catalysed by 3-deoxy-manno-octulosonate cytidylyltransferase (CMP-KDO synthetase): kdsB (DCC35_15740).

[C1-unit interconversion, prokaryotes (module M00140, complete in this genome)]
(1) Tetrahydrofolate <=> 5,10-Methylenetetrahydrofolate. 5,10-Methylenetetrahydrofolate + Glycine + H2O <=> Tetrahydrofolate + L-Serine (R00945, EC 2.1.2.1). Catalysed by glycine hydroxymethyltransferase: glyA (DCC35_01880).
(2) 5,10-Methylenetetrahydrofolate <=> 5,10-Methenyltetrahydrofolate. 5,10-Methylenetetrahydrofolate + NADP+ <=> 5,10-Methenyltetrahydrofolate + NADPH (R01220, EC 1.5.1.5). Catalysed by methylenetetrahydrofolate dehydrogenase (NADP+) / methenyltetrahydrofolate cyclohydrolase: DCC35_04755.
(3) 5,10-Methenyltetrahydrofolate <=> 10-Formyltetrahydrofolate. 5,10-Methenyltetrahydrofolate + H2O <=> 10-Formyltetrahydrofolate + H+ (R01655, EC 3.5.4.9). Catalysed by methylenetetrahydrofolate dehydrogenase (NADP+) / methenyltetrahydrofolate cyclohydrolase: DCC35_04755.
(4) 10-Formyltetrahydrofolate <=> Tetrahydrofolate. Tetrahydrofolate + Formate + ATP <=> ADP + Orthophosphate + 10-Formyltetrahydrofolate (R00943, EC 6.3.4.3). Catalysed by formate--tetrahydrofolate ligase: DCC35_05315.

[Assimilatory sulfate reduction, sulfate => H2S (module M00176, complete in this genome)]
(1) Sulfate <=> Adenylyl sulfate. ATP + Sulfate <=> Diphosphate + Adenylyl sulfate (R00529, EC 2.7.7.4). Catalysed by sulfate adenylyltransferase subunit 1: DCC35_01170; sulfate adenylyltransferase subunit 2: DCC35_01165.
(2) Adenylyl sulfate <=> 3'-Phosphoadenylyl sulfate. ATP + Adenylyl sulfate <=> ADP + 3'-Phosphoadenylyl sulfate (R00509, EC 2.7.1.25). Catalysed by adenylylsulfate kinase: cysC (DCC35_01160).
(3) 3'-Phosphoadenylyl sulfate <=> Sulfite. Thioredoxin + 3'-Phosphoadenylyl sulfate <=> Thioredoxin disulfide + Sulfite + Adenosine 3',5'-bisphosphate (R02021, EC 1.8.4.8). Catalysed by phosphoadenosine phosphosulfate reductase: DCC35_09885, DCC35_15205.
(4) Sulfite <=> Hydrogen sulfide. Hydrogen sulfide + 6 Oxidized ferredoxin + 3 H2O <=> Sulfite + 6 Reduced ferredoxin + 6 H+ (R00859, EC 1.8.7.1). Catalysed by sulfite reductase (ferredoxin): DCC35_15195.

[Glycine cleavage system (module M00621, complete in this genome)]
(1) Glycine + Lipoylprotein <=> [Protein]-S8-aminomethyldihydrolipoyllysine + CO2 (R03425, EC 1.4.4.2). Catalysed by glycine cleavage system P protein (glycine dehydrogenase): gcvP (DCC35_01645).
(2) [Protein]-S8-aminomethyldihydrolipoyllysine + Tetrahydrofolate <=> Dihydrolipoylprotein + 5,10-Methylenetetrahydrofolate + Ammonia (R04125, EC 2.1.2.10). Catalysed by glycine cleavage system T protein (aminomethyltransferase): gcvT (DCC35_18155).
(3) Dihydrolipoylprotein <=> Lipoylprotein. Dihydrolipoylprotein + NAD+ <=> Lipoylprotein + NADH + H+ (R03815, EC 1.8.1.4). Catalysed by dihydrolipoyl dehydrogenase: lpdA (DCC35_00095), lpdA (DCC35_05620), DCC35_15265.
(4) From the substrate of step 2: Glycine + Tetrahydrofolate <=> Ammonia + 5,10-Methylenetetrahydrofolate. Glycine + Tetrahydrofolate + NAD+ <=> 5,10-Methylenetetrahydrofolate + Ammonia + CO2 + NADH + H+ (R01221, EC 1.4.1.27). Catalysed by glycine cleavage system P protein (glycine dehydrogenase): gcvP; dihydrolipoyl dehydrogenase: lpdA, DCC35_15265; glycine cleavage system T protein (aminomethyltransferase): gcvT; glycine cleavage system H protein: gcvH (DCC35_06110).

[Leucine biosynthesis, 2-oxoisovalerate => 2-oxoisocaproate (module M00432, complete in this genome)]
(1) 3-Methyl-2-oxobutanoic acid + Acetyl-CoA <=> alpha-Isopropylmalate. alpha-Isopropylmalate + CoA <=> Acetyl-CoA + 3-Methyl-2-oxobutanoic acid + H2O (R01213, EC 2.3.3.13). Catalysed by 2-isopropylmalate synthase: DCC35_20560.
(2) alpha-Isopropylmalate => (2R,3S)-3-Isopropylmalate. alpha-Isopropylmalate <=> 2-Isopropylmaleate + H2O (R03968, EC 4.2.1.33). Catalysed by 3-isopropylmalate/(R)-2-methylmalate dehydratase large subunit: leuC (DCC35_20555); 3-isopropylmalate/(R)-2-methylmalate dehydratase small subunit: leuD (DCC35_20550). Then: (2R,3S)-3-Isopropylmalate <=> 2-Isopropylmaleate + H2O (R04001, EC 4.2.1.33). Catalysed by 3-isopropylmalate/(R)-2-methylmalate dehydratase large subunit: leuC; 3-isopropylmalate/(R)-2-methylmalate dehydratase small subunit: leuD.
(3) (2R,3S)-3-Isopropylmalate <=> 4-Methyl-2-oxopentanoate. (2R,3S)-3-Isopropylmalate + NAD+ <=> (2S)-2-Isopropyl-3-oxosuccinate + NADH + H+ (R04426, EC 1.1.1.85). Catalysed by 3-isopropylmalate dehydrogenase: leuB (DCC35_20545). Then: 4-Methyl-2-oxopentanoate + CO2 <=> (2S)-2-Isopropyl-3-oxosuccinate (R01652). Non-enzymatic.

[Fatty acid biosynthesis, initiation (module M00082, complete in this genome)]
(1) Acetyl-CoA <=> Malonyl-CoA. ATP + Acetyl-CoA + HCO3- <=> ADP + Orthophosphate + Malonyl-CoA (R00742, EC 6.4.1.2). Catalysed by acetyl-CoA carboxylase, biotin carboxylase subunit: accC (DCC35_16465); acetyl-CoA carboxylase carboxyl transferase subunit alpha: DCC35_11730; acetyl-CoA carboxylase carboxyl transferase subunit beta: DCC35_00060, DCC35_20660; acetyl-CoA carboxylase biotin carboxyl carrier protein: accB (DCC35_16460).
(2) Malonyl-CoA <=> Malonyl-[acyl-carrier protein]. Malonyl-CoA + Acyl-carrier protein <=> CoA + Malonyl-[acyl-carrier protein] (R01626, EC 2.3.1.39). Catalysed by [acyl-carrier-protein] S-malonyltransferase: fabD (DCC35_07910).
(3) From the substrate of step 1: Acetyl-CoA <=> Acetyl-[acyl-carrier protein]. Reaction R01624. No gene is listed for this step.
(4) Acetyl-[acyl-carrier protein] + Malonyl-[acyl-carrier protein] <=> Acetoacetyl-[acp]. Reaction R04355 (fabF), as in step 1 of module M00083.
Alternative to steps 3-4: Acetyl-CoA + Malonyl-[acyl-carrier protein] <=> Acetoacetyl-[acp]. Acetyl-CoA + Malonyl-[acyl-carrier protein] <=> Acetoacetyl-[acp] + CoA + CO2 (R10707, EC 2.3.1.180). Catalysed by 3-oxoacyl-[acyl-carrier-protein] synthase III: DCC35_09140, DCC35_14965, DCC35_16450, DCC35_20100.

[dTDP-L-Rha biosynthesis, Glc-1P => dTDP-L-Rha (module M00793, complete in this genome)]
(1) D-Glucose 1-phosphate <=> dTDP-glucose. dTTP + D-Glucose 1-phosphate <=> Diphosphate + dTDP-glucose (R02328, EC 2.7.7.24). Catalysed by glucose-1-phosphate thymidylyltransferase: rfbA (DCC35_01120), DCC35_02730, DCC35_06185.
(2) dTDP-glucose <=> dTDP-4-oxo-6-deoxy-D-glucose. dTDP-glucose <=> dTDP-4-oxo-6-deoxy-D-glucose + H2O (R06513, EC 4.2.1.46). Catalysed by dTDP-glucose 4,6-dehydratase: DCC35_00860, rfbB (DCC35_01130).
(3) dTDP-4-oxo-6-deoxy-D-glucose <=> dTDP-4-dehydro-beta-L-rhamnose (R06514, EC 5.1.3.13). Catalysed by dTDP-4-dehydrorhamnose 3,5-epimerase: rfbC (DCC35_01125).
(4) dTDP-4-dehydro-beta-L-rhamnose <=> dTDP-L-rhamnose. dTDP-L-rhamnose + NADP+ <=> dTDP-4-dehydro-beta-L-rhamnose + NADPH + H+ (R02777, EC 1.1.1.133). Catalysed by dTDP-4-dehydrorhamnose reductase: DCC35_05235.

[Proline metabolism (module M00972, complete in this genome)]
(1) L-Ornithine <=> L-Glutamate 5-semialdehyde. L-Ornithine + 2-Oxoglutarate <=> L-Glutamate 5-semialdehyde + L-Glutamate (R00667, EC 2.6.1.13). Catalysed by ornithine--oxo-acid transaminase: rocD (DCC35_01685).
(2) L-Glutamate 5-semialdehyde <=> (S)-1-Pyrroline-5-carboxylate. L-Glutamate 5-semialdehyde <=> (S)-1-Pyrroline-5-carboxylate + H2O (R03314). Non-enzymatic.
(3) (S)-1-Pyrroline-5-carboxylate <=> L-Proline. L-Proline + NAD+ <=> (S)-1-Pyrroline-5-carboxylate + NADH + H+ (R01248, EC 1.5.1.2). Catalysed by pyrroline-5-carboxylate reductase: proC (DCC35_09830). Alternatively: L-Proline + NADP+ <=> (S)-1-Pyrroline-5-carboxylate + NADPH + H+ (R01251, EC 1.5.1.2). Catalysed by pyrroline-5-carboxylate reductase: proC.
(4) L-Proline <=> (S)-1-Pyrroline-5-carboxylate. L-Proline + Quinone <=> (S)-1-Pyrroline-5-carboxylate + Hydroquinone (R01253, EC 1.5.5.2). Catalysed by proline dehydrogenase: DCC35_04535.

[UDP-GalNAcA biosynthesis, UDP-GlcNAc => UDP-GalNAcA (module M01036, complete in this genome)]
(1) UDP-N-acetyl-alpha-D-glucosamine <=> UDP-N-acetyl-2-amino-2-deoxy-D-glucuronate. UDP-N-acetyl-alpha-D-glucosamine + 2 NAD+ + H2O <=> UDP-N-acetyl-2-amino-2-deoxy-D-glucuronate + 2 NADH + 2 H+ (R00421, EC 1.1.1.136). Catalysed by UDP-N-acetyl-D-glucosamine/UDP-N-acetyl-D-galactosamine dehydrogenase: DCC35_01135.
(2) UDP-N-acetyl-2-amino-2-deoxy-D-glucuronate <=> UDP-N-acetyl-D-galactosaminuronic acid (R08706, EC 5.1.3.45). Catalysed by UDP-N-acetylglucosamine/UDP-N-acetyl-alpha-D-glucosaminouronate 4-epimerase: DCC35_14870.
(3) From the substrate of step 1: UDP-N-acetyl-alpha-D-glucosamine <=> UDP-N-acetyl-D-galactosamine (R00418, EC 5.1.3.7). Catalysed by UDP-N-acetylglucosamine/UDP-N-acetyl-alpha-D-glucosaminouronate 4-epimerase: DCC35_14870.
(4) UDP-N-acetyl-D-galactosamine <=> UDP-N-acetyl-D-galactosaminuronic acid. UDP-N-acetyl-D-galactosamine + 2 NAD+ + H2O <=> UDP-N-acetyl-D-galactosaminuronic acid + 2 NADH + 2 H+ (R06894, EC 1.1.1.-). Catalysed by UDP-N-acetyl-D-glucosamine/UDP-N-acetyl-D-galactosamine dehydrogenase: DCC35_01135.

[Zeaxanthin biosynthesis, lycopene => beta-carotene => zeaxanthin (module M01045, complete in this genome)]
(1) Lycopene <=> gamma-Carotene (R05341, EC 5.5.1.19). Catalysed by lycopene beta-cyclase: DCC35_05035.
(2) gamma-Carotene <=> beta-Carotene (R03824, EC 5.5.1.19). Catalysed by lycopene beta-cyclase: DCC35_05035.
(3) beta-Carotene => beta-Cryptoxanthin. beta-Carotene + 2 Reduced ferredoxin + H+ + Oxygen <=> beta-Cryptoxanthin + 2 Oxidized ferredoxin + H2O (R07558, EC 1.14.15.24). Catalysed by beta-carotene 3-hydroxylase: DCC35_01750.
(4) beta-Cryptoxanthin => Zeaxanthin. beta-Cryptoxanthin + 2 Reduced ferredoxin + H+ + Oxygen <=> Zeaxanthin + 2 Oxidized ferredoxin + H2O (R07559, EC 1.14.15.24). Catalysed by beta-carotene 3-hydroxylase: DCC35_01750.

[C10-C20 isoprenoid biosynthesis, bacteria (module M00364, complete in this genome)]
(1) Dimethylallyl diphosphate + Isopentenyl diphosphate <=> Geranyl diphosphate. Dimethylallyl diphosphate + Isopentenyl diphosphate <=> Diphosphate + Geranyl diphosphate (R01658, EC 2.5.1.1). Catalysed by geranylgeranyl diphosphate synthase, type II: DCC35_00590, DCC35_13990.
(2) Geranyl diphosphate + Isopentenyl diphosphate <=> trans,trans-Farnesyl diphosphate. Geranyl diphosphate + Isopentenyl diphosphate <=> Diphosphate + trans,trans-Farnesyl diphosphate (R02003, EC 2.5.1.10). Catalysed by geranylgeranyl diphosphate synthase, type II: DCC35_00590, DCC35_13990.
(3) trans,trans-Farnesyl diphosphate + Isopentenyl diphosphate <=> Geranylgeranyl diphosphate. trans,trans-Farnesyl diphosphate + Isopentenyl diphosphate <=> Diphosphate + Geranylgeranyl diphosphate (R02061, EC 2.5.1.29). Catalysed by geranylgeranyl diphosphate synthase, type II: DCC35_00590, DCC35_13990.

[Pyruvate oxidation, pyruvate => acetyl-CoA (module M00307, complete in this genome)]
(1) Pyruvate + Thiamin diphosphate => 2-(alpha-Hydroxyethyl)thiamine diphosphate. Pyruvate + Thiamin diphosphate <=> 2-(alpha-Hydroxyethyl)thiamine diphosphate + CO2 (R00014, EC 1.2.4.1, 2.2.1.6). Catalysed by pyruvate dehydrogenase E1 component subunit alpha: pdhA (DCC35_01555); pyruvate dehydrogenase E1 component subunit beta: DCC35_08600; acetolactate synthase I/II/III large subunit: ilvB (DCC35_19350); acetolactate synthase I/III small subunit: ilvN (DCC35_19355).
(2) 2-(alpha-Hydroxyethyl)thiamine diphosphate + Enzyme N6-(lipoyl)lysine <=> [Dihydrolipoyllysine-residue acetyltransferase] S-acetyldihydrolipoyllysine + Thiamin diphosphate (R03270, EC 1.2.4.1). Catalysed by pyruvate dehydrogenase E1 component subunit alpha: pdhA; pyruvate dehydrogenase E1 component subunit beta: DCC35_08600.
(3) [Dihydrolipoyllysine-residue acetyltransferase] S-acetyldihydrolipoyllysine => Acetyl-CoA + Enzyme N6-(dihydrolipoyl)lysine. Acetyl-CoA + Enzyme N6-(dihydrolipoyl)lysine <=> CoA + [Dihydrolipoyllysine-residue acetyltransferase] S-acetyldihydrolipoyllysine (R02569, EC 2.3.1.12). Catalysed by pyruvate dehydrogenase E2 component (dihydrolipoyllysine-residue acetyltransferase): DCC35_09155.
Alternative to steps 1-3: Pyruvate <=> Acetyl-CoA. Pyruvate + CoA + NAD+ <=> Acetyl-CoA + CO2 + NADH + H+ (R00209, EC 1.2.1.104). Catalysed by pyruvate dehydrogenase E1 component subunit alpha: pdhA; pyruvate dehydrogenase E1 component subunit beta: DCC35_08600; dihydrolipoyl dehydrogenase: lpdA, DCC35_15265; pyruvate dehydrogenase E2 component (dihydrolipoyllysine-residue acetyltransferase): DCC35_09155. Alternatively: 2 Reduced ferredoxin + Acetyl-CoA + CO2 + 2 H+ <=> 2 Oxidized ferredoxin + Pyruvate + CoA (R01196, EC 1.2.7.11). Catalysed by 2-oxoglutarate/2-oxoacid ferredoxin oxidoreductase subunit alpha: DCC35_06580.
(4) Enzyme N6-(dihydrolipoyl)lysine <=> Enzyme N6-(lipoyl)lysine. Enzyme N6-(dihydrolipoyl)lysine + NAD+ <=> Enzyme N6-(lipoyl)lysine + NADH + H+ (R07618, EC 1.8.1.4). Catalysed by dihydrolipoyl dehydrogenase: lpdA, DCC35_15265.

[GDP-Man biosynthesis, Fru-6P => GDP-Man (module M01000, complete in this genome)]
(1) D-Fructose 6-phosphate <=> D-Mannose 6-phosphate. D-Mannose 6-phosphate <=> D-Fructose 6-phosphate (R00772, EC 5.3.1.8). Catalysed by mannose-6-phosphate isomerase: DCC35_00620.
(2) D-Mannose 6-phosphate <=> D-Mannose 1-phosphate (R01818, EC 5.4.2.8). Catalysed by phosphomannomutase: glmM (DCC35_01950).
(3) D-Mannose 1-phosphate <=> GDP-mannose. GTP + D-Mannose 1-phosphate <=> Diphosphate + GDP-mannose (R00885, EC 2.7.7.13). Catalysed by mannose-1-phosphate guanylyltransferase: DCC35_17815.

[beta-Oxidation (module M00087, partly present)]
(1) Palmitoyl-CoA <=> trans-Hexadec-2-enoyl-CoA. Palmitoyl-CoA + FAD <=> trans-Hexadec-2-enoyl-CoA + FADH2 (R01279, EC 1.3.8.8). Catalysed by long-chain-acyl-CoA dehydrogenase: DCC35_12590.
(2) trans-Hexadec-2-enoyl-CoA <=> (S)-3-Hydroxyhexadecanoyl-CoA. Reaction R04738. No gene is listed for this step.
(3) (S)-3-Hydroxyhexadecanoyl-CoA <=> 3-Oxopalmitoyl-CoA. (S)-3-Hydroxyhexadecanoyl-CoA + NAD+ <=> 3-Oxopalmitoyl-CoA + NADH + H+ (R04737, EC 1.1.1.35). Catalysed by 3-hydroxyacyl-CoA dehydrogenase: DCC35_02435.
(4) 3-Oxopalmitoyl-CoA <=> Tetradecanoyl-CoA + Acetyl-CoA. Tetradecanoyl-CoA + Acetyl-CoA <=> CoA + 3-Oxopalmitoyl-CoA (R03991, EC 2.3.1.16). Catalysed by acetyl-CoA acyltransferase: DCC35_02440.
(5) Tetradecanoyl-CoA <=> trans-Tetradec-2-enoyl-CoA. Tetradecanoyl-CoA + FAD <=> trans-Tetradec-2-enoyl-CoA + FADH2 (R03990, EC 1.3.8.8). Catalysed by long-chain-acyl-CoA dehydrogenase: DCC35_12590.
(6) trans-Tetradec-2-enoyl-CoA <=> (S)-3-Hydroxytetradecanoyl-CoA. Reaction R04740. No gene is listed for this step.
(7) (S)-3-Hydroxytetradecanoyl-CoA <=> 3-Oxotetradecanoyl-CoA. (S)-3-Hydroxytetradecanoyl-CoA + NAD+ <=> 3-Oxotetradecanoyl-CoA + NADH (R04739, EC 1.1.1.35). Catalysed by 3-hydroxyacyl-CoA dehydrogenase: DCC35_02435.
(8) 3-Oxotetradecanoyl-CoA <=> Lauroyl-CoA + Acetyl-CoA. Lauroyl-CoA + Acetyl-CoA <=> CoA + 3-Oxotetradecanoyl-CoA (R03858, EC 2.3.1.16). Catalysed by acetyl-CoA acyltransferase: DCC35_02440.
(9) Lauroyl-CoA <=> 2-trans-Dodecenoyl-CoA. Lauroyl-CoA + FAD <=> 2-trans-Dodecenoyl-CoA + FADH2 (R03857, EC 1.3.8.8). Catalysed by long-chain-acyl-CoA dehydrogenase: DCC35_12590.
(10) 2-trans-Dodecenoyl-CoA <=> (S)-3-Hydroxydodecanoyl-CoA. Reaction R04170. No gene is listed for this step.
(11) (S)-3-Hydroxydodecanoyl-CoA <=> 3-Oxododecanoyl-CoA. (S)-3-Hydroxydodecanoyl-CoA + NAD+ <=> 3-Oxododecanoyl-CoA + NADH + H+ (R04741, EC 1.1.1.35). Catalysed by 3-hydroxyacyl-CoA dehydrogenase: DCC35_02435.
(12) 3-Oxododecanoyl-CoA <=> Decanoyl-CoA + Acetyl-CoA. Decanoyl-CoA + Acetyl-CoA <=> CoA + 3-Oxododecanoyl-CoA (R04742, EC 2.3.1.16). Catalysed by acetyl-CoA acyltransferase: DCC35_02440.
(13) Decanoyl-CoA <=> trans-Dec-2-enoyl-CoA. Decanoyl-CoA + FAD <=> trans-Dec-2-enoyl-CoA + FADH2 (R04754, EC 1.3.8.8). Catalysed by long-chain-acyl-CoA dehydrogenase: DCC35_12590.
(14) trans-Dec-2-enoyl-CoA <=> (S)-Hydroxydecanoyl-CoA. Reaction R04744. No gene is listed for this step.
(15) (S)-Hydroxydecanoyl-CoA <=> 3-Oxodecanoyl-CoA. (S)-Hydroxydecanoyl-CoA + NAD+ <=> 3-Oxodecanoyl-CoA + NADH + H+ (R04743, EC 1.1.1.35). Catalysed by 3-hydroxyacyl-CoA dehydrogenase: DCC35_02435.
(16) 3-Oxodecanoyl-CoA <=> Octanoyl-CoA + Acetyl-CoA. Octanoyl-CoA + Acetyl-CoA <=> CoA + 3-Oxodecanoyl-CoA (R03778, EC 2.3.1.16). Catalysed by acetyl-CoA acyltransferase: DCC35_02440.
(17) Octanoyl-CoA <=> trans-Oct-2-enoyl-CoA. Octanoyl-CoA + FAD <=> trans-Oct-2-enoyl-CoA + FADH2 (R03777, EC 1.3.8.8). Catalysed by long-chain-acyl-CoA dehydrogenase: DCC35_12590.
(18) trans-Oct-2-enoyl-CoA <=> (S)-3-Hydroxyoctanoyl-CoA. Reaction R04746. No gene is listed for this step.
(19) (S)-3-Hydroxyoctanoyl-CoA <=> 3-Oxooctanoyl-CoA. (S)-3-Hydroxyoctanoyl-CoA + NAD+ <=> 3-Oxooctanoyl-CoA + NADH + H+ (R04745, EC 1.1.1.35). Catalysed by 3-hydroxyacyl-CoA dehydrogenase: DCC35_02435.
(20) 3-Oxooctanoyl-CoA <=> Hexanoyl-CoA + Acetyl-CoA. Hexanoyl-CoA + Acetyl-CoA <=> CoA + 3-Oxooctanoyl-CoA (R04747, EC 2.3.1.16). Catalysed by acetyl-CoA acyltransferase: DCC35_02440.
(21) Hexanoyl-CoA <=> trans-Hex-2-enoyl-CoA. Hexanoyl-CoA + FAD <=> trans-Hex-2-enoyl-CoA + FADH2 (R04751, EC 1.3.8.8). Catalysed by long-chain-acyl-CoA dehydrogenase: DCC35_12590.
(22) trans-Hex-2-enoyl-CoA <=> (S)-Hydroxyhexanoyl-CoA. Reaction R04749. No gene is listed for this step.
(23) (S)-Hydroxyhexanoyl-CoA <=> 3-Oxohexanoyl-CoA. (S)-Hydroxyhexanoyl-CoA + NAD+ <=> 3-Oxohexanoyl-CoA + NADH + H+ (R04748, EC 1.1.1.35). Catalysed by 3-hydroxyacyl-CoA dehydrogenase: DCC35_02435.
(24) 3-Oxohexanoyl-CoA <=> Butanoyl-CoA + Acetyl-CoA. Acetyl-CoA + Butanoyl-CoA <=> CoA + 3-Oxohexanoyl-CoA (R01177, EC 2.3.1.16, 2.3.1.9). Catalysed by acetyl-CoA C-acetyltransferase: DCC35_12380; acetyl-CoA acyltransferase: DCC35_02440.
(25) Butanoyl-CoA <=> Crotonoyl-CoA. Reaction R01175. No gene is listed for this step.
(26) Crotonoyl-CoA <=> (S)-3-Hydroxybutanoyl-CoA. (S)-3-Hydroxybutanoyl-CoA <=> Crotonoyl-CoA + H2O (R03026, EC 4.2.1.150). Catalysed by short-chain-enoyl-CoA hydratase: DCC35_06195.
(27) (S)-3-Hydroxybutanoyl-CoA <=> Acetoacetyl-CoA. (S)-3-Hydroxybutanoyl-CoA + NAD+ <=> Acetoacetyl-CoA + NADH + H+ (R01975, EC 1.1.1.35). Catalysed by 3-hydroxyacyl-CoA dehydrogenase: DCC35_02435.
(28) Acetoacetyl-CoA <=> Acetyl-CoA. 2 Acetyl-CoA <=> CoA + Acetoacetyl-CoA (R00238, EC 2.3.1.16, 2.3.1.9). Catalysed by acetyl-CoA C-acetyltransferase: DCC35_12380; acetyl-CoA acyltransferase: DCC35_02440.

[Citrate cycle (TCA cycle, Krebs cycle) (module M00009, partly present)]
(1) Acetyl-CoA + Oxaloacetate <=> Citrate. Reaction R00351 (gltA), as in step 1 of module M00010.
(2) Citrate <=> Isocitrate. Reaction R01325 (DCC35_08725, acnA), as in step 2 of module M00010. Then: Reaction R01900 (DCC35_08725, acnA), as in step 2 of module M00010. Alternatively: Reaction R01324 (DCC35_08725, acnA), as in step 2 of module M00010.
(3) Isocitrate <=> 2-Oxoglutarate. Reaction R01899 (DCC35_19275, DCC35_20590), as in step 3 of module M00010. Then: Reaction R00268 (DCC35_19275, DCC35_20590), as in step 3 of module M00010. Alternatively: Reaction R00267 (DCC35_19275, DCC35_20590), as in step 3 of module M00010.
(4) 2-Oxoglutarate + Enzyme N6-(lipoyl)lysine => [Dihydrolipoyllysine-residue succinyltransferase] S-succinyldihydrolipoyllysine. 2-Oxoglutarate + Thiamin diphosphate <=> 3-Carboxy-1-hydroxypropyl-ThPP + CO2 (R00621, EC 1.2.4.2). Catalysed by 2-oxoglutarate dehydrogenase E1 component: DCC35_00105. Then: 3-Carboxy-1-hydroxypropyl-ThPP + Enzyme N6-(lipoyl)lysine <=> [Dihydrolipoyllysine-residue succinyltransferase] S-succinyldihydrolipoyllysine + Thiamin diphosphate (R03316, EC 1.2.4.2). Catalysed by 2-oxoglutarate dehydrogenase E1 component: DCC35_00105. Alternatively: 2-Oxoglutarate + Enzyme N6-(lipoyl)lysine <=> [Dihydrolipoyllysine-residue succinyltransferase] S-succinyldihydrolipoyllysine + CO2 (R01700, EC 1.2.4.2). Catalysed by 2-oxoglutarate dehydrogenase E1 component: DCC35_00105.
(5) [Dihydrolipoyllysine-residue succinyltransferase] S-succinyldihydrolipoyllysine => Succinyl-CoA + Enzyme N6-(dihydrolipoyl)lysine. Succinyl-CoA + Enzyme N6-(dihydrolipoyl)lysine <=> CoA + [Dihydrolipoyllysine-residue succinyltransferase] S-succinyldihydrolipoyllysine (R02570, EC 2.3.1.61). Catalysed by 2-oxoglutarate dehydrogenase E2 component (dihydrolipoamide succinyltransferase): DCC35_00100, DCC35_07985.
(6) Enzyme N6-(dihydrolipoyl)lysine <=> Enzyme N6-(lipoyl)lysine. Reaction R07618 (lpdA, DCC35_15265), as in step 4 of module M00307.
Alternative to steps 4-5: 2-Oxoglutarate <=> Succinyl-CoA. 2 Reduced ferredoxin + Succinyl-CoA + CO2 + 2 H+ <=> 2 Oxidized ferredoxin + 2-Oxoglutarate + CoA (R01197, EC 1.2.7.11, 1.2.7.3). Catalysed by 2-oxoglutarate/2-oxoacid ferredoxin oxidoreductase subunit alpha: DCC35_06580.
(7) Succinyl-CoA <=> Succinate. ATP + Succinate + CoA <=> ADP + Orthophosphate + Succinyl-CoA (R00405, EC 6.2.1.5). Catalysed by succinyl-CoA synthetase alpha subunit: DCC35_03660.
(8) Succinate <=> Fumarate. Quinone + Succinate <=> Hydroquinone + Fumarate (R02164, EC 1.3.5.1). Catalysed by succinate dehydrogenase flavoprotein subunit: DCC35_07890; succinate dehydrogenase iron-sulfur subunit: DCC35_07885; succinate dehydrogenase cytochrome b subunit: DCC35_07895.
(9) Fumarate <=> (S)-Malate. (S)-Malate <=> Fumarate + H2O (R01082, EC 4.2.1.2). Catalysed by fumarate hydratase, class II: fumC (DCC35_02675).
(10) (S)-Malate <=> Oxaloacetate. Reaction R00342 (mdh), as in step 6 of module M00012.

[De novo purine biosynthesis, PRPP + glutamine => IMP (module M00048, partly present)]
(1) 5-Phospho-alpha-D-ribose 1-diphosphate + L-Glutamine <=> 5-Phosphoribosylamine. Reaction R01072. No gene is listed for this step.
(2) 5-Phosphoribosylamine <=> 5'-Phosphoribosylglycinamide. ATP + 5-Phosphoribosylamine + Glycine <=> ADP + Orthophosphate + 5'-Phosphoribosylglycinamide (R04144, EC 6.3.4.13). Catalysed by phosphoribosylamine---glycine ligase: DCC35_17835.
(3) 5'-Phosphoribosylglycinamide <=> 5'-Phosphoribosyl-N-formylglycinamide. 10-Formyltetrahydrofolate + 5'-Phosphoribosylglycinamide <=> Tetrahydrofolate + 5'-Phosphoribosyl-N-formylglycinamide (R04325, EC 2.1.2.2). Catalysed by phosphoribosylglycinamide formyltransferase 1: purN (DCC35_00680).
(4) 5'-Phosphoribosyl-N-formylglycinamide <=> 2-(Formamido)-N1-(5'-phosphoribosyl)acetamidine. ATP + 5'-Phosphoribosyl-N-formylglycinamide + L-Glutamine + H2O <=> ADP + Orthophosphate + 2-(Formamido)-N1-(5'-phosphoribosyl)acetamidine + L-Glutamate (R04463, EC 6.3.5.3). Catalysed by phosphoribosylformylglycinamidine synthase: DCC35_15615.
(5) 2-(Formamido)-N1-(5'-phosphoribosyl)acetamidine <=> Aminoimidazole ribotide. ATP + 2-(Formamido)-N1-(5'-phosphoribosyl)acetamidine <=> ADP + Orthophosphate + Aminoimidazole ribotide (R04208, EC 6.3.3.1). Catalysed by phosphoribosylformylglycinamidine cyclo-ligase: DCC35_03145.
(6) Aminoimidazole ribotide <=> 5-Carboxyamino-1-(5-phospho-D-ribosyl)imidazole. ATP + Aminoimidazole ribotide + HCO3- <=> ADP + Orthophosphate + 5-Carboxyamino-1-(5-phospho-D-ribosyl)imidazole (R07404, EC 6.3.4.18). Catalysed by 5-(carboxyamino)imidazole ribonucleotide synthase: DCC35_00975.
(7) 5-Carboxyamino-1-(5-phospho-D-ribosyl)imidazole <=> 1-(5-Phospho-D-ribosyl)-5-amino-4-imidazolecarboxylate (R07405, EC 5.4.99.18). Catalysed by 5-(carboxyamino)imidazole ribonucleotide mutase: purE (DCC35_00980).
(8) 1-(5-Phospho-D-ribosyl)-5-amino-4-imidazolecarboxylate <=> 1-(5'-Phosphoribosyl)-5-amino-4-(N-succinocarboxamide)-imidazole. ATP + 1-(5-Phospho-D-ribosyl)-5-amino-4-imidazolecarboxylate + L-Aspartate <=> ADP + Orthophosphate + 1-(5'-Phosphoribosyl)-5-amino-4-(N-succinocarboxamide)-imidazole (R04591, EC 6.3.2.6). Catalysed by phosphoribosylaminoimidazole-succinocarboxamide synthase: DCC35_12390.
(9) 1-(5'-Phosphoribosyl)-5-amino-4-(N-succinocarboxamide)-imidazole <=> 1-(5'-Phosphoribosyl)-5-amino-4-imidazolecarboxamide. 1-(5'-Phosphoribosyl)-5-amino-4-(N-succinocarboxamide)-imidazole <=> Fumarate + 1-(5'-Phosphoribosyl)-5-amino-4-imidazolecarboxamide (R04559, EC 4.3.2.2). Catalysed by adenylosuccinate lyase: DCC35_04640.
(10) 1-(5'-Phosphoribosyl)-5-amino-4-imidazolecarboxamide <=> 1-(5'-Phosphoribosyl)-5-formamido-4-imidazolecarboxamide. 10-Formyltetrahydrofolate + 1-(5'-Phosphoribosyl)-5-amino-4-imidazolecarboxamide <=> Tetrahydrofolate + 1-(5'-Phosphoribosyl)-5-formamido-4-imidazolecarboxamide (R04560, EC 2.1.2.3). Catalysed by phosphoribosylaminoimidazolecarboxamide formyltransferase / IMP cyclohydrolase: DCC35_00685.
(11) 1-(5'-Phosphoribosyl)-5-formamido-4-imidazolecarboxamide <=> IMP. IMP + H2O <=> 1-(5'-Phosphoribosyl)-5-formamido-4-imidazolecarboxamide (R01127, EC 3.5.4.10). Catalysed by phosphoribosylaminoimidazolecarboxamide formyltransferase / IMP cyclohydrolase: DCC35_00685.

[Pentose phosphate pathway (Pentose phosphate cycle) (module M00004, partly present)]
(1) beta-D-Glucose 6-phosphate <=> D-Glucono-1,5-lactone 6-phosphate. Reaction R02736 or R10907. No gene is listed for this step.
(2) D-Glucono-1,5-lactone 6-phosphate <=> 6-Phospho-D-gluconate. D-Glucono-1,5-lactone 6-phosphate + H2O <=> 6-Phospho-D-gluconate (R02035, EC 3.1.1.31). Catalysed by 6-phosphogluconolactonase: DCC35_07055.
(3) 6-Phospho-D-gluconate <=> D-Ribulose 5-phosphate. 6-Phospho-D-gluconate + NADP+ <=> D-Ribulose 5-phosphate + CO2 + NADPH + H+ (R01528, EC 1.1.1.44). Catalysed by 6-phosphogluconate dehydrogenase: DCC35_16220. Alternatively: 6-Phospho-D-gluconate + NAD+ <=> D-Ribulose 5-phosphate + CO2 + NADH + H+ (R10221, EC 1.1.1.343). Catalysed by 6-phosphogluconate dehydrogenase: DCC35_16220.
(4) D-Ribulose 5-phosphate <=> D-Xylulose 5-phosphate. Reaction R01529 (DCC35_11115), as in step 4 of module M00007.
(5) From the product of step 3: D-Ribulose 5-phosphate <=> D-Ribose 5-phosphate. Reaction R01056 (rpiB), as in step 5 of module M00007.
(6) D-Ribose 5-phosphate + D-Xylulose 5-phosphate <=> Sedoheptulose 7-phosphate + D-Glyceraldehyde 3-phosphate. Reaction R01641 (DCC35_15110, DCC35_15115), as in step 3 of module M00007.
(7) Sedoheptulose 7-phosphate + D-Glyceraldehyde 3-phosphate <=> D-Erythrose 4-phosphate + D-Fructose 6-phosphate. Reaction R08575 (fsa), as in step 2 of module M00007.
(8) D-Erythrose 4-phosphate + D-Xylulose 5-phosphate <=> D-Fructose 6-phosphate + D-Glyceraldehyde 3-phosphate. Reaction R01067 (DCC35_15110, DCC35_15115), as in step 1 of module M00007.
(9) D-Fructose 6-phosphate <=> alpha-D-Glucose 6-phosphate. Reaction R13199 (DCC35_00625), as in step 2 of module M00001.
(10) alpha-D-Glucose 6-phosphate <=> beta-D-Glucose 6-phosphate (R02739, EC 5.3.1.9). Catalysed by glucose-6-phosphate isomerase: DCC35_00625.

[Histidine biosynthesis, PRPP => histidine (module M00026, partly present)]
(1) 5-Phospho-alpha-D-ribose 1-diphosphate <=> 1-(5-Phospho-D-ribosyl)-ATP. Reaction R01071. No gene is listed for this step.
(2) 1-(5-Phospho-D-ribosyl)-ATP <=> Phosphoribosyl-AMP. 1-(5-Phospho-D-ribosyl)-ATP + H2O <=> Phosphoribosyl-AMP + Diphosphate (R04035, EC 3.6.1.31). Catalysed by phosphoribosyl-AMP cyclohydrolase / phosphoribosyl-ATP pyrophosphohydrolase: DCC35_15275.
(3) Phosphoribosyl-AMP <=> 5-(5-Phospho-D-ribosylaminoformimino)-1-(5-phosphoribosyl)-imidazole-4-carboxamide. Phosphoribosyl-AMP + H2O <=> 5-(5-Phospho-D-ribosylaminoformimino)-1-(5-phosphoribosyl)-imidazole-4-carboxamide (R04037, EC 3.5.4.19). Catalysed by phosphoribosyl-AMP cyclohydrolase / phosphoribosyl-ATP pyrophosphohydrolase: DCC35_15275.
(4) 5-(5-Phospho-D-ribosylaminoformimino)-1-(5-phosphoribosyl)-imidazole-4-carboxamide <=> N-(5'-Phospho-D-1'-ribulosylformimino)-5-amino-1-(5''-phospho-D-ribosyl)-4-imidazolecarboxamide (R04640, EC 5.3.1.16). Catalysed by phosphoribosylformimino-5-aminoimidazole carboxamide ribotide isomerase: DCC35_00940, hisA (DCC35_15285).
(5) N-(5'-Phospho-D-1'-ribulosylformimino)-5-amino-1-(5''-phospho-D-ribosyl)-4-imidazolecarboxamide <=> D-erythro-1-(Imidazol-4-yl)glycerol 3-phosphate. N-(5'-Phospho-D-1'-ribulosylformimino)-5-amino-1-(5''-phospho-D-ribosyl)-4-imidazolecarboxamide + L-Glutamine <=> D-erythro-1-(Imidazol-4-yl)glycerol 3-phosphate + 1-(5'-Phosphoribosyl)-5-amino-4-imidazolecarboxamide + L-Glutamate (R04558, EC 4.3.2.10). Catalysed by imidazole glycerol-phosphate synthase subunit HisF: DCC35_15280; imidazole glycerol-phosphate synthase subunit HisH: hisH (DCC35_15290).
